Arginine and proline metabolism in an organism or community that the file does not name
Subsystem of HOT1A3_ProkkaAnnotation_gapfill_model_SEED_model (wosnat/HOT1A3-model), a genome-scale metabolic model of an organism or community that the file does not name. It holds 24 reactions and 20 genes.
The model file names no subsystems; reactions are grouped by the subsystem or pathway that their identifiers have in BiGG, VMH, KEGG or MetaCyc, so a group may be only a fragment of its pathway.

reaction | equation | compartment | EC | gene rule | PMID
N2-Acetyl-L-ornithine:2-oxoglutarate aminotransferase | 2-Oxoglutarate + N-Acetylornithine <=> L-Glutamate + 2-Acetamido-5-oxopentanoate | cytosol_0 | 2.6.1.11 | ACZ81_RS01905 | -
ATP:L-glutamate 5-phosphotransferase | ATP + L-Glutamate => ADP + L-Glutamyl 5-phosphate | cytosol_0 | 2.7.2.11 | ACZ81_RS09460 or ACZ81_RS19675 | -
L glutamate 5 semialdehyde NADP plus 5 oxidoreductase phosphorylating | NADPH + H+ + L-Glutamyl 5-phosphate => NADP + Phosphate + L-Glutamate5-semialdehyde | cytosol_0 | 1.2.1.41 | ACZ81_RS09465 | -
L-glutamate 5-semialdehyde dehydratase (spontaneous) | L-Glutamate5-semialdehyde => H2O + H+ + 1-Pyrroline-5-carboxylate | cytosol_0 | - | unknown gene | -
L-Proline:NADP+ 5-oxidoreductase | NADP + L-Proline <=> NADPH + 2 H+ + 1-Pyrroline-5-carboxylate | cytosol_0 | 1.5.1.2 | ACZ81_RS14950 | -
L-Proline:NAD+ 5-oxidoreductase | NAD + L-Proline <=> NADH + 2 H+ + 1-Pyrroline-5-carboxylate | cytosol_0 | 1.5.1.2 | ACZ81_RS14950 | -
Acetyl-CoA:L-glutamate N-acetyltransferase | Acetyl-CoA + L-Glutamate => CoA + H+ + N-Acetyl-L-glutamate | cytosol_0 | 2.3.1.1 | ACZ81_RS02035 | -
ATP:N-acetyl-L-glutamate 5-phosphotransferase | ATP + N-Acetyl-L-glutamate <=> ADP + n-acetylglutamyl-phosphate | cytosol_0 | 2.7.2.8 | ACZ81_RS02055 | -
N acetyl L glutamate 5 semialdehyde NADP plus 5 oxidoreductase phosphrylating | NADPH + H+ + n-acetylglutamyl-phosphate => NADP + Phosphate + 2-Acetamido-5-oxopentanoate | cytosol_0 | 1.2.1.38 | ACZ81_RS02060 | -
N-succinyl-L-glutamate amidohydrolase | H2O + N-Succinyl-L-glutamate <=> L-Glutamate + Succinate | cytosol_0 | 3.5.1.96 | ACZ81_RS07435 | -
N2-Acetyl-L-ornithine:L-glutamate N-acetyltransferase | N-Acetylornithine + L-Glutamate => Ornithine + N-Acetyl-L-glutamate | cytosol_0 | 2.3.1.35 | unknown gene | -
L ornithine ammonia lyase cyclizing L proline forming | Ornithine => NH3 + L-Proline | cytosol_0 | 4.3.1.12 | ACZ81_RS11375 | -
Carbamoyl-phosphate:L-ornithine carbamoyltransferase | Ornithine + Carbamoylphosphate => Phosphate + H+ + Citrulline | cytosol_0 | 2.1.3.3 | ACZ81_RS02050 | -
L ornithine carboxy lyase putrescine forming | H+ + Ornithine => Putrescine + CO2 | cytosol_0 | 4.1.1.17 | unknown gene | -
carboxyspermidine NADP plus oxidoreductase | NADPH + H+ + Putrescine + L-Aspartate4-semialdehyde <=> H2O + NADP + (2S)-2-amino-5-[(3-aminopropyl)amino]pentanoate | cytosol_0 | 1.5.1.-, 1.5.1.43 | ACZ81_RS15195 | -
carboxyspermidine carboxy-lyase (spermidine-forming) | H+ + (2S)-2-amino-5-[(3-aminopropyl)amino]pentanoate => CO2 + Spermidine | cytosol_0 | 4.1.1.-, 4.1.1.96 | ACZ81_RS15200 | -
L arginine carboxy lyase agmatine forming | L-Arginine + H+ => CO2 + Agmatine | cytosol_0 | 4.1.1.19 | ACZ81_RS18890 | -
Agmatine iminohydrolase | H2O + Agmatine => NH3 + N-Carbamoylputrescine | cytosol_0 | 3.5.3.12 | ACZ81_RS18155 | -
succinyl-CoA:L-arginine N2-succinyltransferase | L-Arginine + Succinyl-CoA => CoA + H+ + N2-Succinyl-L-arginine | cytosol_0 | 2.3.1.109 | ACZ81_RS01900 or ACZ81_RS12165 | -
N2-succinyl-L-arginine iminohydrolase (decarboxylating) | 2 H2O + 2 H+ + N2-Succinyl-L-arginine => CO2 + 2 NH3 + N2-Succinyl-L-ornithine | cytosol_0 | 2.6.1.69, 3.5.3.23 | ACZ81_RS08435 | -
D-Aspartate:2-oxoglutarate aminotransferase | D-Aspartate + 4-Hydroxy-2-oxoglutarate <=> Oxaloacetate + 4-Hydroxy-L-glutamate | cytosol_0 | 2.6.1.21 | ACZ81_RS11185 | -
N-succinyl-L-glutamate 5-semialdehyde:NAD+ oxidoreductase | H2O + NAD + N-Succinyl-L-glutamate 5-semialdehyde => NADH + 2 H+ + N-Succinyl-L-glutamate | cytosol_0 | 1.2.1.-, 1.2.1.71 | ACZ81_RS01895 | -
trans-4-Hydroxy-L-proline:NADP+ 5-oxidoreductase | NADP + trans-4-Hydroxy-L-proline <=> NADPH + 2 H+ + 3-Hydroxy-L-1-pyrroline-5-carboxylate | cytosol_0 | 1.5.1.2 | ACZ81_RS14950 | -
trans-4-Hydroxy-L-proline:NAD+ 5-oxidoreductase | NAD + trans-4-Hydroxy-L-proline <=> NADH + 2 H+ + 3-Hydroxy-L-1-pyrroline-5-carboxylate | cytosol_0 | 1.5.1.2 | ACZ81_RS14950 | -